Rhodopseudomonas_palustris_CGA009_SEED_model (yw595/SEED): Reactions with no subsystem (part 1 of 3)
Organism: Rhodopseudomonas palustris CGA009
581 reactions and 330 genes.

reaction | equation | compartment | EC | gene rule | PMID
Lysophospholipase L2 (2-acylglycerophosphoglycerol, n-C18:1) | H2O + 2-Acyl-sn-glycero-3-phosphoglycerol octadec-11-enoyl <-> H+ + Glycerophosphoglycerol + octadecenoate | cytosol | 3.1.1.5 | peg.885 | -
Lysophospholipase L1 (2-acylglycerophosphoglycerol, n-C12:0) (periplasm) | H2O + 1-Acyl-sn-glycero-3-phosphoglycerol dodecanoyl <-> H+ + ddca + Glycerophosphoglycerol | cytosol | 3.1.1.5 | peg.885 | -
Lysophospholipase L1 (2-acylglycerophosphoethanolamine, n-C12:0) (periplasm) | H2O + 1-Acyl-sn-glycero-3-phosphoethanolamine dodecanoyl <-> H+ + Glycerophosphoethanolamine + ddca | cytosol | 3.1.1.5 | peg.885 | -
Lysophospholipase L2 (2-acylglycerophosphoethanolamine, n-C16:1) | H2O + 2-Acyl-sn-glycero-3-phosphoethanolamine hexadec-9-enoyl <-> H+ + Glycerophosphoethanolamine + hexadecenoate | cytosol | 3.1.1.5 | peg.885 | -
Lysophospholipase L1 (2-acylglycerophosphoethanolamine, n-C16:1) (periplasm) | H2O + 1-Acyl-sn-glycero-3-phosphoethanolamine hexadec-9-enoyl <-> H+ + Glycerophosphoethanolamine + hexadecenoate | cytosol | 3.1.1.5 | peg.885 | -
Lysophospholipase L1 (2-acylglycerophosphoethanolamine, n-C18:1) (periplasm) | H2O + L-2-Lysophosphatidylethanolamine <-> H+ + Glycerophosphoethanolamine + octadecenoate | cytosol | 3.1.1.5 | peg.885 | -
Lysophospholipase L2 (2-acylglycerophosphoethanolamine, n-C18:1) | H2O + 2-Acyl-sn-glycero-3-phosphoethanolamine octadec-11-enoyl <-> H+ + Glycerophosphoethanolamine + octadecenoate | cytosol | 3.1.1.5 | peg.885 | -
Lysophospholipase L1 (2-acylglycerophosphoethanolamine, n-C14:1) (periplasm) | H2O + 1-Acyl-sn-glycero-3-phosphoethanolamine tetradec-7-enoyl <-> H+ + Glycerophosphoethanolamine + tetradecenoate | cytosol | 3.1.1.5 | peg.885 | -
Lysophospholipase L2 (2-acylglycerophosphoethanolamine, n-C14:1) | H2O + 2-Acyl-sn-glycero-3-phosphoethanolamine tetradec-7-enoyl <-> H+ + Glycerophosphoethanolamine + tetradecenoate | cytosol | 3.1.1.5 | peg.885 | -
Lysophospholipase L1 (2-acylglycerophosphoethanolamine, n-C16:0) (periplasm) | H2O + 1-Acyl-sn-glycero-3-phosphoethanolamine hexadecanoyl <-> H+ + Palmitate + Glycerophosphoethanolamine | cytosol | 3.1.1.5 | peg.885 | -
Lysophospholipase L1 (2-acylglycerophosphoglycerol, n-C16:0) (periplasm) | H2O + 1-Acyl-sn-glycero-3-phosphoglycerol hexadecanoyl <-> H+ + Palmitate + Glycerophosphoglycerol | cytosol | 3.1.1.5 | peg.885 | -
Lysophospholipase L2 (2-acylglycerophosphotidate, n-C16:0) | H2O + 2-hexadecanoyl-sn-glycerol 3-phosphate <-> H+ + Glycerol-3-phosphate + Palmitate | cytosol | 3.1.1.5 | peg.885 | -
Lysophospholipase L1 (2-acylglycerophosphotidate, n-C16:1) (periplasm) | H2O + 1-hexadec-9-enoyl-sn-glycerol 3-phosphate <-> H+ + Glycerol-3-phosphate + hexadecenoate | cytosol | 3.1.1.5 | peg.885 | -
Lysophospholipase L2 (2-acylglycerophosphotidate, n-C18:1) | H2O + 2-octadec-11-enoyl-sn-glycerol 3-phosphate <-> H+ + Glycerol-3-phosphate + octadecenoate | cytosol | 3.1.1.5 | peg.885 | -
Phosphatidylglycerol synthase (n-C18:0) | Glycerol-3-phosphate + CDP-1,2-dioctadecanoylglycerol <-> CMP + Phosphatidylglycerophosphate dioctadecanoyl | cytosol | 2.7.8.5 | peg.1165 | -
glycerol-3-phosphate acyltransferase (C14:0) | Glycerol-3-phosphate + Myristoyl-ACP -> ACP + 1-tetradecanoyl-sn-glycerol 3-phosphate | cytosol | 2.3.1.15 | peg.2726 and peg.3101 | -
2-methylpropionyl-CoA:[acyl-carrier-protein] transferase | Isobutyryl-CoA + ACP <-> CoA + isobutyryl-ACP | cytosol | 2.3.1.0 | peg.3057 | -
2-methylpropionyl-ACP:malonyl-[acyl-carrier-protein] C-acyltransferase (decarboxylating) | H+ + Malonyl-acyl-carrierprotein- + isobutyryl-ACP -> CO2 + ACP + 4-methyl-3-oxo-pentanoyl-ACP | cytosol | 2.3.1.0 | (peg.2007 and peg.2727) or (peg.2727 and peg.3054) | -
3-methylbutanoyl-CoA:[acyl-carrier-protein] transferase | Isovaleryl-CoA + ACP <-> CoA + isovaleryl-ACP | cytosol | 2.3.1.0 | peg.3057 | -
3-methylbutanoyl-ACP:malonyl-[acyl-carrier-protein] C-acyltransferase (decarboxylating) | H+ + Malonyl-acyl-carrierprotein- + isovaleryl-ACP -> CO2 + ACP + 5-methyl-3-oxo-hexanoyl-ACP | cytosol | 2.3.1.0 | (peg.2007 and peg.2727) or (peg.2727 and peg.3054) | -
14-methyl-pentadecanoyl-ACP:[acyl-carrier-protein] transferase | CoA + 14-methyl-pentadecanoyl-ACP <-> fa6coa + ACP | cytosol | 2.3.1.0 | peg.3057 | -
isohexadecanoyl-glycerol-3-phosphate O-acyltransferase | Glycerol-3-phosphate + fa6coa -> CoA + 1-isohexadecanoyl-sn-glycerol 3-phosphate | cytosol | 2.3.1.15 | peg.2726 and peg.3101 | -
12-methyl-tridecanoyl-ACP:[acyl-carrier-protein] transferase | CoA + 12-methyl-tridecanoyl-ACP <-> fa1coa + ACP | cytosol | 2.3.1.0 | peg.3057 | -
isotetradecanoyl-glycerol-3-phosphate O-acyltransferase | Glycerol-3-phosphate + fa1coa -> CoA + 1-isotetradecanoyl-sn-glycerol 3-phosphate | cytosol | 2.3.1.15 | peg.2726 and peg.3101 | -
hexadecanoyl-ACP:[acyl-carrier-protein] transferase | CoA + hexadecanoyl-acp <-> Palmitoyl-CoA + ACP | cytosol | 2.3.1.2 | peg.3057 | -
palmitoyl-glycerol-3-phosphate O-acyltransferase | Glycerol-3-phosphate + Palmitoyl-CoA -> CoA + 1-hexadecanoyl-sn-glycerol 3-phosphate | cytosol | 2.3.1.15 | peg.2726 and peg.3101 | -
Lysophospholipase L1 (2-acylglycerophosphotidate, n-C16:0) (periplasm) | H2O + 1-hexadecanoyl-sn-glycerol 3-phosphate <-> H+ + Glycerol-3-phosphate + Palmitate | cytosol | 3.1.1.5 | peg.885 | -
Lysophospholipase L2 (2-acylglycerophosphotidate, n-C14:0) | H2O + 2-tetradecanoyl-sn-glycerol 3-phosphate <-> H+ + Glycerol-3-phosphate + Myristic acid | cytosol | 3.1.1.5 | peg.885 | -
isoheptadecanoyl-CDPdiacylglycerol:sn-glycerol-3-phosphate 3-phosphatidyltransferase | Glycerol-3-phosphate + CDP-1,2-diisoheptadecanoylglycerol <-> CMP + Diisoheptadecanoylphosphatidylglycerophosphate | cytosol | 2.7.8.5 | peg.1165 | -
isopentadecanoyl-glycerol-3-phosphate O-acyltransferase | Glycerol-3-phosphate + fa3coa -> CoA + 1-isopentadecanoyl-sn-glycerol 3-phosphate | cytosol | 2.3.1.15 | peg.2726 and peg.3101 | -
isohexadecanoyl-CDPdiacylglycerol:sn-glycerol-3-phosphate 3-phosphatidyltransferase | Glycerol-3-phosphate + CDP-1,2-diisohexadecanoylglycerol <-> CMP + Diisohexadecanoylphosphatidylglycerophosphate | cytosol | 2.7.8.5 | peg.1165 | -
glycerol-3-phosphate dehydrogenase (ubiquinone-8) | Glycerol-3-phosphate + Ubiquinone-8 -> Glycerone-phosphate + Ubiquinol-8 | cytosol | 1.1.5.3, 1.1.99.5 | peg.4389 | -
D-Fructose 1-phosphate D-glyceraldehyde-3-phosphate-lyase | D-fructose-1-phosphate <-> Glycerone-phosphate + D-Glyceraldehyde | cytosol | 4.1.2.13 | peg.4619 | -
Glycerone phosphate phosphohydrolase (alkaline optimum) | H2O + Glycerone-phosphate -> Phosphate + H+ + Glycerone | cytosol | 3.1.3.1 | peg.388 | -
Phosphatidylglycerol synthase (n-C12:0) | Glycerol-3-phosphate + CDP-1,2-didodecanoylglycerol <-> CMP + Phosphatidylglycerophosphate didodecanoyl | cytosol | 2.7.8.5 | peg.1165 | -
isotetradecanoyl-CDPdiacylglycerol:sn-glycerol-3-phosphate 3-phosphatidyltransferase | Glycerol-3-phosphate + CDP-1,2-diisotetradecanoylglycerol <-> CMP + Diisotetradecanoylphosphatidylglycerophosphate | cytosol | 2.7.8.5 | peg.1165 | -
anteisoheptadecanoyl-glycerol-3-phosphate O-acyltransferase | Glycerol-3-phosphate + fa12coa -> CoA + 1-anteisoheptadecanoyl-sn-glycerol 3-phosphate | cytosol | 2.3.1.15 | peg.2726 and peg.3101 | -
anteisoheptadecanoyl-1-acylglycerol-3-phosphate O-acyltransferase | fa12coa + 1-anteisoheptadecanoyl-sn-glycerol 3-phosphate -> CoA + 1,2-dianteisoheptadecanoyl-sn-glycerol 3-phosphate | cytosol | 2.3.1.51 | INITIALGAPFILLING | -
anteisoheptadecanoyl-phosphatidate cytidylyltransferase | CTP + 1,2-dianteisoheptadecanoyl-sn-glycerol 3-phosphate <-> PPi + CDP-1,2-dianteisoheptadecanoylglycerol | cytosol | 2.7.7.41 | peg.2901 | -
anteisoheptadecanoyl-CDPdiacylglycerol-serine O-phosphatidyltransferase | L-Serine + CDP-1,2-dianteisoheptadecanoylglycerol -> CMP + H+ + Dianteisoheptadecanoylphosphatidylserine | cytosol | 2.7.8.8 | peg.1995 | -
anteisoheptadecanoyl-phosphatidylserine decarboxylase | 2 H+ + Dianteisoheptadecanoylphosphatidylserine <-> CO2 + Dianteisoheptadecanoylphosphatidylethanolamine | cytosol | 4.1.1.65 | peg.1994 | -
Biomass | 34.7965 H2O + 40.1701 ATP + 0.00389105 NAD + 0.00389105 NADP + 0.00389105 CoA + 0.00389105 FAD + 0.00389105 Pyridoxal phosphate + 0.00389105 S-Adenosyl-L-methionine + 0.256013 L-Glutamate + 0.00389105 Heme + 0.00389105 Mn2+ + 0.595803 Glycine + 0.00389105 Zn2+ + 0.500058 L-Alanine + 0.209101 GTP + 0.333546 L-Lysine + 0.234679 L-Aspartate + 0.00389105 GSH + 0.00389105 Sulfate + 0.288275 L-Arginine + 0.129877 CTP + 0.256013 L-Glutamine + 0.209702 L-Serine + 0.00389105 TPP + 0.00389105 Cu2+ + 0.149341 L-Methionine + 0.140267 UTP + 0.00389105 Ca2+ + 0.0551573 L-Tryptophan + 0.180562 L-Phenylalanine + 0.134251 L-Tyrosine + 0.0889802 L-Cysteine + 0.00389105 Tetrahydrofolate + 0.00389105 Cl- + 0.438657 L-Leucine + 0.00821458 dATP + 0.00389105 Putrescine + 0.0926226 L-Histidine + 0.215426 L-Proline + 0.234679 L-Asparagine + 0.00389105 Co2+ + 0.411598 L-Valine + 0.246647 L-Threonine + 0.00389105 Calomide + 0.00389105 10-Formyltetrahydrofolate + 0.00389105 K+ + 0.00389105 Riboflavin + 0.0152765 dGTP + 0.00389105 Mg_Mg + 0.00389105 Spermidine + 0.282551 L-Isoleucine + 0.00389105 5-Methyltetrahydrofolate + 0.0152765 dCTP + 0.00821458 TTP + 0.00389105 Siroheme + 0.0290879 Bactoprenyl diphosphate + 0.00389105 Fe2+ + 0.00389105 fe3 + 0.00389105 ACP + 0.0290879 core oligosaccharide lipid A + 0.0425629 phosphatidylethanolamine dioctadecanoyl + 0.00389105 Ubiquinone-8 + 0.0290879 Peptidoglycan polymer (n subunits) + 0.0425629 Diisoheptadecanoylphosphatidylethanolamine + 0.0425629 Dianteisoheptadecanoylphosphatidylethanolamine + Protein biosynthesis + DNA replication + RNA transcription -> 40 ADP + 39.9961 Phosphate + 0.602401 PPi + 40 H+ + 0.00389105 Dimethylbenzimidazole + 0.00389105 Cobinamide + Biomass + 0.00389105 apo-ACP + 0.0290879 Peptidoglycan polymer (n-1 subunits) | cytosol | - | UNIVERSAL | -
[Acyl-carrier-protein] 4'-pantetheine-phosphohydrolase | H2O + ACP <-> Phosphopantetheine + apo-ACP | cytosol | 3.1.4.14 | GAPFILLING | -
Peptidoglycan subunit synthesis | Undecaprenyl-diphospho-N-acetylmuramoyl--N-acetylglucosamine-L-ala-D-glu-meso-2-6-diaminopimeloyl-D-ala-D-ala + Peptidoglycan polymer (n-1 subunits) <-> Bactoprenyl diphosphate + Peptidoglycan polymer (n subunits) | cytosol | - | (peg.1856) or (peg.2437) or (peg.2539) or (peg.574) | -
anteisoheptadecanoyl-CDPdiacylglycerol:sn-glycerol-3-phosphate 3-phosphatidyltransferase | Glycerol-3-phosphate + CDP-1,2-dianteisoheptadecanoylglycerol <-> CMP + Dianteisoheptadecanoylphosphatidylglycerophosphate | cytosol | 2.7.8.5 | peg.1165 | -
anteisoheptadecanoyl-Diacylglycerol kinase | ATP + 1,2-Dianteisoheptadecanoyl-sn-glycerol <-> ADP + 1,2-dianteisoheptadecanoyl-sn-glycerol 3-phosphate | cytosol | 2.7.1.107 | peg.1973 | -
Lysophospholipase L1 (2-acylglycerophosphotidate, n-C12:0) (periplasm) | H2O + 1-dodecanoyl-sn-glycerol 3-phosphate <-> H+ + Glycerol-3-phosphate + ddca | cytosol | 3.1.1.5 | peg.885 | -
Lysophospholipase L2 (2-acylglycerophosphotidate, n-C18:0) | H2O + 2-octadecanoyl-sn-glycerol 3-phosphate <-> H+ + Glycerol-3-phosphate + ocdca | cytosol | 3.1.1.5 | peg.885 | -
myristoyl-glycerol-3-phosphate O-acyltransferase | Glycerol-3-phosphate + Myristoyl-CoA -> CoA + 1-tetradecanoyl-sn-glycerol 3-phosphate | cytosol | 2.3.1.15 | peg.2726 and peg.3101 | -
Lysophospholipase L1 (2-acylglycerophosphotidate, n-C14:0) (periplasm) | H2O + 1-tetradecanoyl-sn-glycerol 3-phosphate <-> H+ + Glycerol-3-phosphate + Myristic acid | cytosol | 3.1.1.5 | peg.885 | -
glycerol-3-phosphate acyltransferase (C16:0) | Glycerol-3-phosphate + Palmitoyl-ACP -> ACP + 1-hexadecanoyl-sn-glycerol 3-phosphate | cytosol | 2.3.1.15 | peg.2726 and peg.3101 | -
13-methyl-tetra-decanoyl-ACP:[acyl-carrier-protein] transferase | CoA + 13-methyl-tetra-decanoyl-ACP <-> fa3coa + ACP | cytosol | 2.3.1.0 | peg.3057 | -
12-methyl-tetra-decanoyl-ACP:[acyl-carrier-protein] transferase | CoA + 12-methyl-tetra-decanoyl-ACP <-> fa4coa + ACP | cytosol | 2.3.1.0 | peg.3057 | -
anteisopentadecanoyl-glycerol-3-phosphate O-acyltransferase | Glycerol-3-phosphate + fa4coa -> CoA + 1-anteisopentadecanoyl-sn-glycerol 3-phosphate | cytosol | 2.3.1.15 | peg.2726 and peg.3101 | -
2-methylbutanoyl-CoA:[acyl-carrier-protein] transferase | 2-Methylbutyryl-CoA + ACP <-> CoA + 2-methylbutyryl-ACP | cytosol | 2.3.1.0 | peg.3057 | -
4-methyl-3-oxo-hexanoyl-ACP:malonyl-[acyl-carrier-protein] C-acyltransferase (decarboxylating) | H+ + Malonyl-acyl-carrierprotein- + 2-methylbutyryl-ACP -> CO2 + ACP + 4-methyl-3-oxo-hexanoyl-ACP | cytosol | 2.3.1.0 | (peg.2007 and peg.2727) or (peg.2727 and peg.3054) | -
tetradecanoyl-ACP:[acyl-carrier-protein] transferase | CoA + Myristoyl-ACP <-> Myristoyl-CoA + ACP | cytosol | 2.3.1.1 | peg.3057 | -
14-methyl-hexa-decanoyl-ACP:[acyl-carrier-protein] transferase | CoA + 14-methyl-hexa-decanoyl-ACP <-> fa12coa + ACP | cytosol | 2.3.1.0 | peg.3057 | -
15-methyl-hexa-decanoyl-ACP:[acyl-carrier-protein] transferase | CoA + 15-methyl-hexa-decanoyl-ACP <-> fa11coa + ACP | cytosol | 2.3.1.0 | peg.3057 | -
isoheptadecanoyl-glycerol-3-phosphate O-acyltransferase | Glycerol-3-phosphate + fa11coa -> CoA + 1-isoheptadecanoyl-sn-glycerol 3-phosphate | cytosol | 2.3.1.15 | peg.2726 and peg.3101 | -
isoheptadecanoyl-1-acylglycerol-3-phosphate O-acyltransferase | fa11coa + 1-isoheptadecanoyl-sn-glycerol 3-phosphate -> CoA + 1,2-diisoheptadecanoyl-sn-glycerol 3-phosphate | cytosol | 2.3.1.51 | INITIALGAPFILLING | -
isoheptadecanoyl-Diacylglycerol kinase | ATP + 1,2-Diisoheptadecanoyl-sn-glycerol <-> ADP + 1,2-diisoheptadecanoyl-sn-glycerol 3-phosphate | cytosol | 2.7.1.107 | peg.1973 | -
isoheptadecanoyl-phosphatidate cytidylyltransferase | CTP + 1,2-diisoheptadecanoyl-sn-glycerol 3-phosphate <-> PPi + CDP-1,2-diisoheptadecanoylglycerol | cytosol | 2.7.7.41 | peg.2901 | -
isoheptadecanoyl-CDPdiacylglycerol-serine O-phosphatidyltransferase | L-Serine + CDP-1,2-diisoheptadecanoylglycerol -> CMP + H+ + Diisoheptadecanoylphosphatidylserine | cytosol | 2.7.8.8 | peg.1995 | -
isoheptadecanoyl-phosphatidylserine decarboxylase | 2 H+ + Diisoheptadecanoylphosphatidylserine <-> CO2 + Diisoheptadecanoylphosphatidylethanolamine | cytosol | 4.1.1.65 | peg.1994 | -
stearyl-ACP:[acyl-carrier-protein] transferase | CoA + Octodecanoyl-ACP <-> strcoa + ACP | cytosol | 2.3.1.3 | peg.3057 | -
stearoyl-glycerol-3-phosphate O-acyltransferase | Glycerol-3-phosphate + strcoa -> CoA + 1-octadecanoyl-sn-glycerol 3-phosphate | cytosol | 2.3.1.15 | peg.2726 and peg.3101 | -
Lysophospholipase L1 (2-acylglycerophosphotidate, n-C18:0) (periplasm) | H2O + 1-octadecanoyl-sn-glycerol 3-phosphate <-> H+ + Glycerol-3-phosphate + ocdca | cytosol | 3.1.1.5 | peg.885 | -
Phosphatidylglycerol synthase (n-C16:0) | Glycerol-3-phosphate + CDP-1,2-dihexadecanoylglycerol <-> CMP + Phosphatidylglycerophosphate dihexadecanoyl | cytosol | 2.7.8.5 | peg.1165 | -
glycerol-3-phosphate acyltransferase (C14:1) | Glycerol-3-phosphate + Tetradecenoyl-ACP -> ACP + 1-tetradec-7-enoyl-sn-glycerol 3-phosphate | cytosol | 2.3.1.15 | peg.2726 and peg.3101 | -
Lysophospholipase L1 (2-acylglycerophosphotidate, n-C14:1) (periplasm) | H2O + 1-tetradec-7-enoyl-sn-glycerol 3-phosphate <-> H+ + Glycerol-3-phosphate + tetradecenoate | cytosol | 3.1.1.5 | peg.885 | -
glycerol-3-phosphate acyltransferase (C12:0) | Glycerol-3-phosphate + Dodecanoyl-ACP -> ACP + 1-dodecanoyl-sn-glycerol 3-phosphate | cytosol | 2.3.1.15 | peg.2726 and peg.3101 | -
Phosphatidylglycerol synthase (n-C16:1) | Glycerol-3-phosphate + CDP-1,2-dihexadec-9-enoylglycerol <-> CMP + Phosphatidylglycerophosphate dihexadec-9-enoyl | cytosol | 2.7.8.5 | peg.1165 | -
Lysophospholipase L2 (2-acylglycerophosphotidate, n-C14:1) | H2O + 2-tetradec-7-enoyl-sn-glycerol 3-phosphate <-> H+ + Glycerol-3-phosphate + tetradecenoate | cytosol | 3.1.1.5 | peg.885 | -
glycerol-3-phosphate acyltransferase (C18:0) | Glycerol-3-phosphate + Octadecanoyl-ACP -> ACP + 1-octadecanoyl-sn-glycerol 3-phosphate | cytosol | 2.3.1.15 | peg.2726 and peg.3101 | -
stearoyl-1-acylglycerol-3-phosphate O-acyltransferase | strcoa + 1-octadecanoyl-sn-glycerol 3-phosphate -> CoA + 1,2-dioctadecanoyl-sn-glycerol 3-phosphate | cytosol | 2.3.1.51 | GAPFILLING | -
CDP-diacylglycerol synthetase (n-C18:0) | CTP + 1,2-dioctadecanoyl-sn-glycerol 3-phosphate <-> PPi + CDP-1,2-dioctadecanoylglycerol | cytosol | 2.7.7.41 | peg.2901 | -
Phosphatidylserine syntase (n-C18:0) | L-Serine + CDP-1,2-dioctadecanoylglycerol -> CMP + H+ + phosphatidylserine dioctadecanoyl | cytosol | 2.7.8.8 | peg.1995 | -
Phosphatidylserine decarboxylase (n-C18:0) | 2 H+ + phosphatidylserine dioctadecanoyl <-> CO2 + phosphatidylethanolamine dioctadecanoyl | cytosol | 4.1.1.65 | peg.1994 | -
diacylglycerol kinase (n-C18:0) | ATP + 1,2-Diacyl-sn-glycerol dioctadecanoyl <-> ADP + 1,2-dioctadecanoyl-sn-glycerol 3-phosphate | cytosol | 2.7.1.107 | peg.1973 | -
Glycerophosphodiester phosphodiesterase (Glycerophosphoglycerol) | H2O + Glycerophosphoglycerol <-> Glycerol-3-phosphate + Glycerol | cytosol | 3.1.4.46 | peg.3120 | -
anteisopentadecanoyl-CDPdiacylglycerol:sn-glycerol-3-phosphate 3-phosphatidyltransferase | Glycerol-3-phosphate + CDP-1,2-dianteisopentadecanoylglycerol <-> CMP + Dianteisopentadecanoylphosphatidylglycerophosphate | cytosol | 2.7.8.5 | peg.1165 | -
glycerol-3-phosphate dehydrogenase (demethylmenaquinone-8) | Glycerol-3-phosphate + 2-Demethylmenaquinone 8 -> Glycerone-phosphate + 2-Demethylmenaquinol 8 | cytosol | 1.1.5.3, 1.1.99.5 | peg.4389 | -
fumarate reductase | Fumarate + 2-Demethylmenaquinol 8 <-> Succinate + 2-Demethylmenaquinone 8 | cytosol | 1.3.99.1 | peg.213 and peg.214 and peg.215 and peg.216 | -
fumarate reductase | Fumarate + Menaquinol 8 <-> Succinate + Menaquinone 8 | cytosol | 1.3.99.1 | peg.213 and peg.214 and peg.215 and peg.216 | -
succinate transporter in/out via proton symport | Succinate [extracellular] + H+ [extracellular] <-> Succinate [cytosol] + H+ [cytosol] | several | 2.A.56.-.- | (peg.2035) or (peg.2768) | -
Succinate-semialdehyde:NADP+ oxidoreductase | H2O + NADP + 4-Oxobutanoate <-> NADPH + Succinate + 2 H+ | cytosol | 1.2.1.16, 1.2.1.79 | (peg.2312) or (peg.458) | -
succinate dehydrogenase (irreversible) | Succinate + Ubiquinone-8 <-> Fumarate + Ubiquinol-8 | cytosol | 1.3.99.1 | peg.213 and peg.214 and peg.215 and peg.216 | -
fumarate transport in/out via proton symport | H+ [extracellular] + Fumarate [extracellular] <-> H+ [cytosol] + Fumarate [cytosol] | several | 2.A.56.-.- | (peg.2035) or (peg.2768) | -
NADH dehydrogenase (menaquinone-8 & 0 protons) | NADH + H+ + Menaquinone 8 -> NAD + Menaquinol 8 | cytosol | 1.6.5.3 | (peg.1099) or (peg.2979) | -
cytochrome oxidase bd (menaquinol-8: 2 protons) | 0.5 O2 [cytosol] + 2 H+ [cytosol] + Menaquinol 8 [cytosol] -> H2O [cytosol] + 2 H+ [extracellular] + Menaquinone 8 [cytosol] | several | - | (peg.1011) or (peg.1187 and peg.1188) or (peg.216) | -
Nitrate reductase (Menaquinol-8) | 2 H+ [cytosol] + Nitrate [cytosol] + Menaquinol 8 [cytosol] <-> H2O [cytosol] + 2 H+ [extracellular] + Nitrite [cytosol] + Menaquinone 8 [cytosol] | several | - | peg.3692 | -
Reduced azurin:oxygen oxidoreductase | H2O + NO + Oxidized azurin <-> 2 H+ + Nitrite + Reduced azurin | cytosol | 1.7.2.1 | (peg.3288) or (peg.4124) | -
Ammonia:ferredoxin oxidoreductase | 2 H2O + NH3 + 6 Oxidizedferredoxin <-> 8 H+ + Nitrite + 6 Reducedferredoxin | cytosol | 1.7.7.1 | peg.3691 | -
ammonium-hydroxide:NADP+ oxidoreductase | 3 NADH + 5 H+ + Nitrite -> 2 H2O + 3 NAD + NH3 | cytosol | 1.7.1.4 | peg.3692 | -
Nitrate reductase (Ubiquinol-8) | 2 H+ [cytosol] + Nitrate [cytosol] + Ubiquinol-8 [cytosol] <-> H2O [cytosol] + 2 H+ [extracellular] + Nitrite [cytosol] + Ubiquinone-8 [cytosol] | several | 1.7.99.4 | peg.3692 | -
reduced ferredoxin:dinitrogen oxidoreductase (ATP-hydrolysing) | 16 H2O + 16 ATP + N2 + 8 Reducedferredoxin <-> 16 ADP + 16 Phosphate + 2 NH3 + 6 H+ + 8 Oxidizedferredoxin + H2 | cytosol | 1.18.6.1 | (peg.1370 and peg.1372 and peg.1373 and peg.1374) or (peg.1429 and peg.1430 and peg.1431 and peg.1432) or (peg.4595 and peg.4596 and peg.4597) | -
Hydrogenase (Demethylmenaquinone-8: 2 protons) | 2 H+ [cytosol] + H2 [cytosol] + 2-Demethylmenaquinone 8 [cytosol] -> 2 H+ [extracellular] + 2-Demethylmenaquinol 8 [cytosol] | several | 1.18.99.1 | peg.956 and peg.957 and peg.958 | -
Hydrogenase (menaquinone8: 2 protons) | 2 H+ [cytosol] + H2 [cytosol] + Menaquinone 8 [cytosol] -> 2 H+ [extracellular] + Menaquinol 8 [cytosol] | several | 1.18.99.1 | peg.956 and peg.957 and peg.958 | -
hydrogenase (ubiquinone-8: 2 protons) | 2 H+ [cytosol] + H2 [cytosol] + Ubiquinone-8 [cytosol] -> 2 H+ [extracellular] + Ubiquinol-8 [cytosol] | several | 1.18.99.1 | peg.956 and peg.957 and peg.958 and peg.959 | -
Malate dehydrogenase (menaquinone 8 as acceptor) | L-Malate + Menaquinone 8 -> Oxaloacetate + Menaquinol 8 | cytosol | 1.1.99.16 | peg.1325 | -
Malate dehydrogenase (ubiquinone 8 as acceptor) | L-Malate + Ubiquinone-8 <-> Oxaloacetate + Ubiquinol-8 | cytosol | 1.1.5.4, 1.1.99.16 | peg.1325 | -
L-Lactate dehydrogenase (menaquinone) | L-Lactate + Menaquinone 8 -> Pyruvate + Menaquinol 8 | cytosol | 1.1.2.3 | peg.4299 | -
L-Lactate dehydrogenase (ubiquinone) | L-Lactate + Ubiquinone-8 <-> Pyruvate + Ubiquinol-8 | cytosol | 1.1.2.3 | peg.4299 | -
Glycolate oxidase | Glycolate + Menaquinone 8 -> Glyoxalate + Menaquinol 8 | cytosol | - | peg.1125 and peg.1126 and peg.1127 | -
aldehyde dehydrogenase (glyoxylate, NAD) | H2O + NAD + Glyoxalate <-> NADH + 2 H+ + Oxalate | cytosol | - | (peg.1201) or (peg.1677) | -
Glycolate oxidase | Glycolate + Ubiquinone-8 <-> Glyoxalate + Ubiquinol-8 | cytosol | - | peg.1125 and peg.1126 and peg.1127 | -
glycerol-3-phosphate dehydrogenase (menaquinone-8) | Glycerol-3-phosphate + Menaquinone 8 -> Glycerone-phosphate + Menaquinol 8 | cytosol | 1.1.99.5 | peg.4389 | -
dihydroorotic acid (menaquinone-8) | S-Dihydroorotate + Menaquinone 8 -> Orotate + Menaquinol 8 | cytosol | 1.3.3.1 | peg.794 | -
Orotidine-5'-phosphate:pyrophosphate phosphoribosyltransferase | PRPP + Orotate -> PPi + Orotidylic acid | cytosol | 2.4.2.10 | peg.4701 | -
Orotidine-5'-phosphate carboxy-lyase | H+ + Orotidylic acid -> CO2 + UMP | cytosol | 4.1.1.23 | peg.334 | -
UDPMurAc(oyl-L-Ala-D-gamma-Glu-L-Lys-D-Ala-D-Ala):undecaprenyl- | Undecaprenylphosphate + UDP-N-acetylmuramoyl-L-alanyl-D-glutamyl-6-carboxy-L-lysyl-D-alanyl- D-alanine <-> UMP + Undecaprenyl-diphospho-N-acetylmuramoyl-L-alanyl-D-glutamyl-meso-2-6-diaminopimeloyl-D-alanyl-D-alanine | cytosol | 2.7.8.13 | peg.3514 | -
ATP:nucleoside-phosphate phosphotransferase | ATP + UMP <-> ADP + UDP | cytosol | 2.7.4.4 | peg.2904 | -
UDPMurAc(oyl-L-Ala-D-gamma-Glu-L-Lys-D-Ala-D-Ala):undecaprenyl- | Undecaprenylphosphate + UDPMurAc(oyl-L-Ala-D-gamma-Glu-L-Lys-D-Ala-D-Ala) <-> UMP + MurAc(oyl-L-Ala-D-gamma-Glu-L-Lys-D-Ala-D-Ala)-diphospho- undecaprenol | cytosol | 2.7.8.13 | peg.3514 | -
UDP-N-acetylglucosamine-N-acetylmuramyl-(pentapeptide)pyrophosphoryl-undecaprenol N-acetylglucosamine transferase | UDP-N-acetylglucosamine + MurAc(oyl-L-Ala-D-gamma-Glu-L-Lys-D-Ala-D-Ala)-diphospho- undecaprenol <-> UDP + Undecaprenyl-diphospho-N-acetylmuramoyl-(N-acetylglucosamine)-L-alanyl-gamma-D-glutamyl-L-lysyl-D-alanyl-D-alanine | cytosol | 2.4.1.227 | peg.3511 | -
Undecaprenyl-diphospho-N-acetylmuramoyl-(N-acetylglucosamine)- | ATP + NH3 + Undecaprenyl-diphospho-N-acetylmuramoyl-(N-acetylglucosamine)-L-alanyl-gamma-D-glutamyl-L-lysyl-D-alanyl-D-alanine -> ADP + Phosphate + H+ + Undecaprenyl-diphospho-N-acetylmuramoyl-(N-acetylglucosamine)-L-alanyl-D-isoglutaminyl-L-lysyl-D-alanyl-D-alanine | cytosol | 6.3.1.2 | (peg.1395) or (peg.2951) | -
UDP-N-acetylglucosamine-N-acetylmuramyl-(pentapeptide)pyrophosphoryl-undecaprenol N-acetylglucosamine transferase | UDP-N-acetylglucosamine + Undecaprenyl-diphospho-N-acetylmuramoyl-L-alanyl-D-glutamyl-meso-2-6-diaminopimeloyl-D-alanyl-D-alanine <-> UDP + Undecaprenyl-diphospho-N-acetylmuramoyl--N-acetylglucosamine-L-ala-D-glu-meso-2-6-diaminopimeloyl-D-ala-D-ala | cytosol | 2.4.1.227 | peg.3511 | -
Undecaprenyl-diphospho-N-acetylmuramoyl-(N-acetylglucosamine)- | ATP + NH3 + Undecaprenyl-diphospho-N-acetylmuramoyl--N-acetylglucosamine-L-ala-D-glu-meso-2-6-diaminopimeloyl-D-ala-D-ala -> ADP + Phosphate + H+ + Undecaprenyl-diphospho-N-acetylmuramoyl-(N-acetylglucosamine)-L-alanyl-D-glutaminyl-meso-2,6-diaminopimeloyl-D-alanyl-D-alanine | cytosol | 6.3.1.2 | (peg.1395) or (peg.2951) | -
NADH dehydrogenase (demethylmenaquinone-8 & 0 protons) | NADH + H+ + 2-Demethylmenaquinone 8 -> NAD + 2-Demethylmenaquinol 8 | cytosol | 1.6.5.2, 1.6.5.3 | (peg.1099) or (peg.2979) | -
Glycolate oxidase | Glycolate + 2-Demethylmenaquinone 8 -> Glyoxalate + 2-Demethylmenaquinol 8 | cytosol | - | peg.1125 and peg.1126 and peg.1127 | -
S-adenosylmethione:2-demethylmenaquinone methyltransferase | S-Adenosyl-L-methionine + 2-Demethylmenaquinone 8 -> S-Adenosyl-homocysteine + H+ + Menaquinone 8 | cytosol | - | (peg.3543) or (peg.83) | -
Methyltransferase | S-Adenosyl-homocysteine + H+ + 5-Methyltetrahydropteroyltri-L-glutamate <-> S-Adenosyl-L-methionine + Tetrahydropteroyltri-L-glutamate | cytosol | 2.1.1.- | peg.2383 | -
Biotin synthase | S-Adenosyl-L-methionine + S + Dethiobiotin -> L-Methionine + H+ + BIOT + 5'-Deoxyadenosine | cytosol | 2.8.1.6 | peg.2033 | -
aminopeptidase | H2O + H+ + met-L-ala-L <-> L-Alanine + L-Methionine | cytosol | - | (peg.3042) or (peg.3666) or (peg.384) | -
aminopeptidase | H2O + ala-L-Thr-L <-> L-Alanine + L-Threonine | cytosol | - | (peg.3042) or (peg.3666) or (peg.384) | -
aminopeptidase | H2O + Ala-His <-> L-Alanine + L-Histidine | cytosol | 3.4.13.18 | (peg.3042) or (peg.3666) or (peg.384) | -
aminopeptidase | H2O + Ala-Gln <-> L-Alanine + L-Glutamine | cytosol | 3.4.13.18 | (peg.3042) or (peg.3666) or (peg.384) | -
aminopeptidase | H2O + ala-L-glu-L <-> L-Glutamate + L-Alanine | cytosol | - | (peg.3042) or (peg.3666) or (peg.384) | -
GLUt4i | L-Glutamate [extracellular] + Na+_Na [extracellular] <-> L-Glutamate [cytosol] + Na+_Na [cytosol] | several | - | peg.2250 | -
aminopeptidase | H2O + gly-glu-L <-> L-Glutamate + Glycine | cytosol | - | (peg.3042) or (peg.3666) or (peg.384) | -
4-Aminobutanoate:2-oxoglutarate aminotransferase | 2-Oxoglutarate + GABA <-> L-Glutamate + 4-Oxobutanoate | cytosol | 2.6.1.19 | peg.2311 | -
glutathione hydralase (periplasmic) | H2O + GSH <-> L-Glutamate + Cys-Gly | cytosol | 2.3.2.2 | (peg.2319) or (peg.25) or (peg.4398) or (peg.773) | -
(5-Glutamyl)-peptide:amino-acid 5-glutamyltransferase | L-Glutamate + L-3-Cyanoalanine <-> H2O + gamma-Glutamyl-beta-cyanoalanine | cytosol | 2.3.2.2 | (peg.2319) or (peg.25) or (peg.4398) or (peg.773) | -
chorismate:L-glutamine aminotransferase | L-Glutamine + Chorismate <-> L-Glutamate + ADC | cytosol | 2.6.1.85 | peg.4475 | -
(5-Glutamyl)-peptide:amino-acid 5-glutamyltransferase | L-Glutamate + H+ + L-3-Cyanoalanine -> H2O + CO2 + gamma-Glutamyl-3-aminopropiononitrile | cytosol | 2.3.2.2 | (peg.2319) or (peg.25) or (peg.4398) or (peg.773) | -
4-Hydroxy-L-glutamate:2-oxoglutarate aminotransferase | 2-Oxoglutarate + 4-Hydroxy-L-glutamate <-> L-Glutamate + 4-Hydroxy-2-oxoglutarate | cytosol | 2.6.1.23 | peg.2488 | -
10-Formyltetrahydrofolate:L-glutamate ligase (ADP-forming) | ATP + L-Glutamate + 10-Formyltetrahydrofolate -> ADP + Phosphate + H+ + 10-Formyl-THF-L-glutamate | cytosol | 6.3.2.12 | peg.72 | -
4-amino-4-deoxychorismate pyruvate-lyase | ADC -> Pyruvate + H+ + ABEE | cytosol | 4.1.3.38 | GAPFILLING | -
membrane alanyl aminopeptidase | H2O + Cys-Gly <-> Glycine + L-Cysteine | cytosol | 3.4.11.2 | (peg.3042) or (peg.3666) or (peg.384) | -
Gly-Phe aminopeptidase | H2O + Gly-Phe <-> Glycine + L-Phenylalanine | cytosol | 3.4.11.2 | (peg.3042) or (peg.3666) or (peg.384) | -
aminopeptidase | H2O + gly-asp-L <-> Glycine + L-Aspartate | cytosol | 3.4.13.18 | (peg.3042) or (peg.3666) or (peg.384) | -
Gly-Cys aminopeptidase | H2O + Gly-Cys <-> Glycine + L-Cysteine | cytosol | 3.4.11.2 | (peg.3042) or (peg.3666) or (peg.384) | -
aminopeptidase | H2O + gly-asn-L <-> Glycine + L-Asparagine | cytosol | - | (peg.3042) or (peg.3666) or (peg.384) | -
Gly-Try aminopeptidase | H2O + Gly-Tyr <-> Glycine + L-Tyrosine | cytosol | 3.4.11.2 | (peg.3042) or (peg.3666) or (peg.384) | -
aldehyde dehydrogenase (aminoacetaldehyde, NAD) | H2O + NAD + Aminoacetaldehyde <-> NADH + Glycine + 2 H+ | cytosol | - | (peg.1201) or (peg.1677) | -
Gly-Leu aminopeptidase | H2O + Gly-Leu <-> Glycine + L-Leucine | cytosol | 3.4.11.2 | (peg.3042) or (peg.3666) or (peg.384) | -
aminopeptidase | H2O + Gly-Met <-> Glycine + L-Methionine | cytosol | 3.4.13.18 | (peg.3042) or (peg.3666) or (peg.384) | -
aminopeptidase | H2O + L-alanylglycine <-> Glycine + L-Alanine | cytosol | 3.4.13.18 | (peg.3042) or (peg.3666) or (peg.384) | -
aminopeptidase | H2O + Gly-Gln <-> Glycine + L-Glutamine | cytosol | 3.4.13.18 | (peg.3042) or (peg.3666) or (peg.384) | -
Aminoacetic acid:oxygen oxidoreductase (deaminating) | H2O + O2 + Glycine -> NH3 + H2O2 + Glyoxalate | cytosol | 1.4.3.3 | peg.3554 | -
Carbon-dioxide:L-glutamine amido-ligase (ADP-forming, | H2O + 2 ATP + L-Glutamine + H2CO3 -> 2 ADP + Phosphate + L-Glutamate + H+ + Carbamoylphosphate | cytosol | 6.3.5.5 | peg.1271 and peg.4050 | -
Carbamoyl-phosphate:L-aspartate carbamoyltransferase | L-Aspartate + Carbamoylphosphate -> Phosphate + 2 H+ + N-Carbamoyl-L-aspartate | cytosol | 2.1.3.2 | peg.3099 | -
(S)-Dihydroorotate amidohydrolase | H2O + S-Dihydroorotate <-> H+ + N-Carbamoyl-L-aspartate | cytosol | 3.5.2.3 | (peg.1064) or (peg.3100) | -
rxn05144 | L-Glutamine + Glyceraldehyde3-phosphate + D-Ribulose5-phosphate -> 3 H2O + Phosphate + Pyridoxal phosphate + L-Glutamate + 2 H+ | cytosol | - | GAPFILLING | -
UDP-N-acetylmuramate:L-alanine ligase (ADP-forming) | ATP + L-Alanine + UDP-MurNAc -> ADP + Phosphate + H+ + UDP-N-acetylmuramoyl-L-alanine | cytosol | 6.3.2.8 | peg.3510 | -
UDP-N-acetylmuramoyl-L-alanine:D-glutamate ligase(ADP-forming) | ATP + D-Glutamate + UDP-N-acetylmuramoyl-L-alanine -> ADP + Phosphate + H+ + UDP-N-acetylmuramoyl-L-alanyl-D-glutamate | cytosol | 6.3.2.9 | peg.3513 | -
aminopeptidase | H2O + Ala-Leu <-> L-Alanine + L-Leucine | cytosol | 3.4.13.18 | (peg.3042) or (peg.3666) or (peg.384) | -
aminopeptidase | H2O + ala-L-asp-L <-> L-Alanine + L-Aspartate | cytosol | 3.4.13.18 | (peg.3042) or (peg.3666) or (peg.384) | -
L-Aspartic acid:oxygen oxidoreductase (deaminating) | H2O + O2 + L-Aspartate -> NH3 + H2O2 + Oxaloacetate | cytosol | 1.4.3.2 | peg.1049 | -
L-Aspartate 1-carboxy-lyase | L-Aspartate + H+ -> CO2 + beta-Alanine | cytosol | 4.1.1.15 | GAPFILLING | -
L-methionine:oxidized-thioredoxin S-oxidoreductase | H2O + L-Methionine + trdox <-> L-Methionine S-oxide + trdrd | cytosol | 1.8.4.13 | (peg.4049) or (peg.4811) | -
hydrogen peroxide reductase (thioredoxin) | H2O2 + trdrd -> 2 H2O + trdox | cytosol | 1.11.1.- | peg.73 | -
Ribonucleotide reductase: ADP | ADP + trdrd -> H2O + dADP + trdox | cytosol | 1.17.4.1 | GAPFILLING | -
guanylate kinase (GMP:dATP) | dATP + GMP <-> GDP + dADP | cytosol | 2.7.4.8 | (peg.3051) or (peg.685) | -
ATP:nucleoside-diphosphate phosphatransferase | ATP + dADP <-> ADP + dATP | cytosol | 2.7.4.6 | peg.3038 | -
Ribonucleotide reductase: GDP | GDP + trdrd -> H2O + dGDP + trdox | cytosol | 1.17.4.1 | GAPFILLING | -
ATP:nucleoside-diphosphate phosphatransferase | ATP + dGDP <-> ADP + dGTP | cytosol | 2.7.4.6 | peg.3038 | -
Ribonucleotide reductase: CTP | CTP + trdrd -> H2O + dCTP + trdox | cytosol | 1.17.4.2 | GAPFILLING | -
thiazole phosphate synthesis | ATP + L-Tyrosine + L-Cysteine + 1-deoxy-D-xylulose5-phosphate -> H2O + CO2 + PPi + AMP + L-Alanine + 4-Methyl-5--2-phosphoethyl-thiazole + 4-Hydroxy-benzylalcohol | cytosol | - | (peg.1418 and peg.3555 and peg.3556) or (peg.2448 and peg.3555 and peg.3556) or (peg.2452 and peg.3555 and peg.3556) or (peg.3555 and peg.3556 and peg.4585) | -
Biotin sulfoxide reductase | NADH + H+ + d-biotin d-sulfoxide <-> H2O + NAD + BIOT | cytosol | - | peg.4630 | -
Biotin sulfoxide reductase | NADPH + H+ + d-biotin d-sulfoxide <-> H2O + NADP + BIOT | cytosol | - | peg.4630 | -
3-demethylubiquinone-9 3-o-methyltransferase | S-Adenosyl-L-methionine + 2-Octaprenyl-3-methyl-5-hydroxy-6-methoxy-1,4-benzoquinone <-> S-Adenosyl-homocysteine + Ubiquinone-8 | cytosol | 2.1.1.64 | peg.600 | -
S-adenosyl-L-methionine:(E)-prop-1-ene-1,2,3-tricarboxylate | S-Adenosyl-L-methionine + trans-Aconitate <-> S-Adenosyl-homocysteine + (E)-3-(Methoxycarbonyl)pent-2-enedioate | cytosol | 2.1.1.144 | peg.3586 | -
Phosphatidylglycerol synthase (n-C18:1) | Glycerol-3-phosphate + CDP-1,2-dioctadec-11-enoylglycerol <-> CMP + Phosphatidylglycerophosphate dioctadec-11-enoyl | cytosol | 2.7.8.5 | peg.1165 | -
Phosphatidylglycerol synthase (n-C14:0) | Glycerol-3-phosphate + CDP-1,2-ditetradecanoylglycerol <-> CMP + Phosphatidylglycerophosphate ditetradecanoyl | cytosol | 2.7.8.5 | peg.1165 | -
Lysophospholipase L2 (2-acylglycerophosphotidate, n-C12:0) | H2O + 2-dodecanoyl-sn-glycerol 3-phosphate <-> H+ + Glycerol-3-phosphate + ddca | cytosol | 3.1.1.5 | peg.885 | -
glycerol-3-phosphate acyltransferase (C16:1) | Glycerol-3-phosphate + Hexadecenoyl-ACP -> ACP + 1-hexadec-9-enoyl-sn-glycerol 3-phosphate | cytosol | 2.3.1.15 | peg.2726 and peg.3101 | -
Lysophospholipase L2 (2-acylglycerophosphotidate, n-C16:1) | H2O + 2-hexadec-9-enoyl-sn-glycerol 3-phosphate <-> H+ + Glycerol-3-phosphate + hexadecenoate | cytosol | 3.1.1.5 | peg.885 | -
isopentadecanoyl-CDPdiacylglycerol:sn-glycerol-3-phosphate 3-phosphatidyltransferase | Glycerol-3-phosphate + CDP-1,2-diisopentadecanoylglycerol <-> CMP + Diisopentadecanoylphosphatidylglycerophosphate | cytosol | 2.7.8.5 | peg.1165 | -
Lysophospholipase L1 (2-acylglycerophosphotidate, n-C18:1) (periplasm) | H2O + 1-octadec-11-enoyl-sn-glycerol 3-phosphate <-> H+ + Glycerol-3-phosphate + octadecenoate | cytosol | 3.1.1.5 | peg.885 | -
Phosphatidylglycerol synthase (n-C14:1) | Glycerol-3-phosphate + CDP-1,2-ditetradec-7-enoylglycerol <-> CMP + Phosphatidylglycerophosphate ditetradec-7-enoyl | cytosol | 2.7.8.5 | peg.1165 | -
glycerol-3-phosphate acyltransferase (C18:1) | Glycerol-3-phosphate + Octadecenoyl-ACP -> ACP + 1-octadec-11-enoyl-sn-glycerol 3-phosphate | cytosol | 2.3.1.15 | peg.2726 and peg.3101 | -
Lysophospholipase L1 (2-acylglycerophosphoglycerol, n-C18:1) (periplasm) | H2O + 1-Acyl-sn-glycero-3-phosphoglycerol octadec-11-enoyl <-> H+ + Glycerophosphoglycerol + octadecenoate | cytosol | 3.1.1.5 | peg.885 | -
Lysophospholipase L1 (2-acylglycerophosphoglycerol, n-C16:1) (periplasm) | H2O + 1-Acyl-sn-glycero-3-phosphoglycerol hexadec-9-enoyl <-> H+ + Glycerophosphoglycerol + hexadecenoate | cytosol | 3.1.1.5 | peg.885 | -
Lysophospholipase L2 (2-acylglycerophosphoglycerol, n-C12:0) | H2O + 2-Acyl-sn-glycero-3-phosphoglycerol dodecanoyl <-> H+ + ddca + Glycerophosphoglycerol | cytosol | 3.1.1.5 | peg.885 | -
Lysophospholipase L2 (2-acylglycerophosphoethanolamine, n-C12:0) | H2O + 2-Acyl-sn-glycero-3-phosphoethanolamine dodecanoyl <-> H+ + Glycerophosphoethanolamine + ddca | cytosol | 3.1.1.5 | peg.885 | -
Lysophospholipase L2 (2-acylglycerophosphoethanolamine, n-C16:0) | H2O + 2-Acyl-sn-glycero-3-phosphoethanolamine (n-C16:0) <-> H+ + Palmitate + Glycerophosphoethanolamine | cytosol | 3.1.1.5 | peg.885 | -
Lysophospholipase L2 (2-acylglycerophosphoglycerol, n-C16:0) | H2O + 2-Acyl-sn-glycero-3-phosphoglycerol hexadecanoyl <-> H+ + Palmitate + Glycerophosphoglycerol | cytosol | 3.1.1.5 | peg.885 | -
Lysophospholipase L2 (2-acylglycerophosphoglycerol, n-C16:1) | H2O + 2-Acyl-sn-glycero-3-phosphoglycerol hexadec-9-enoyl <-> H+ + Glycerophosphoglycerol + hexadecenoate | cytosol | 3.1.1.5 | peg.885 | -
Lysophospholipase L2 (2-acylglycerophosphoglycerol, n-C14:1) | H2O + 2-Acyl-sn-glycero-3-phosphoglycerol tetradec-7-enoyl <-> H+ + Glycerophosphoglycerol + tetradecenoate | cytosol | 3.1.1.5 | peg.885 | -
Lysophospholipase L1 (2-acylglycerophosphoglycerol, n-C14:1) (periplasm) | H2O + 1-Acyl-sn-glycero-3-phosphoglycerol tetradec-7-enoyl <-> H+ + Glycerophosphoglycerol + tetradecenoate | cytosol | 3.1.1.5 | peg.885 | -